One subsystem of SRR9205930.asm1 (Gibbons-Lab/2021_microbiome_course_data), a genome-scale metabolic model of an organism or community that the file does not name: 30 reactions and 20 genes.
The model file names no subsystems; reactions are grouped by the subsystem or pathway that their identifiers have in BiGG, VMH, KEGG or MetaCyc, so a group may be only a fragment of its pathway.

1. 2-Acetolactate methylmutase
   (S)-2-Acetolactate → 2-Oxo-3-hydroxyisovalerate  (cytosol)
   Genes: k141_17_35

2. (R)-2,3-Dihydroxy-3-methylbutanoate:NADP+ oxidoreductase
   (R)-2,3-Dihydroxy-3-methylbutanoate + NADP+ ⇌ 2-Oxo-3-hydroxyisovalerate + H+ + NADPH  (cytosol)
   Genes: k141_17_35

3. 2 methylbutanal dehydrogenase acid forming
   2 methylbutyraldehyde + H2O + NAD+ ⇌ 2 methyl butanoic acid + 2 H+ + NADH  (cytosol)

4. Acetolactate synthase, EC 2.2.1.6
   (S)-2-Acetolactate + Thiamine diphosphate ⇌ Hydroxy ethyl Thiamin diphosphate + Pyruvate  (cytosol)
   Genes: k141_17_33

5. O3-Acetyl-L-serine acetate-lyase (adding hydrogen sulfide)
   O-Acetyl-L-serine + Reduced thioredoxin + Thiosulfate → Acetate + L-Cysteine + Sulfite + Oxidized thioredoxin + H+  (cytosol)
   Genes: k141_21_123

6. L-alanine dehydrogenase, EC 1.4.1.1
   L-Alanine + H2O + NAD+ → H+ + NADH + Ammonium + Pyruvate  (cytosol)
   Genes: k141_32_4

7. Aspartate-semialdehyde dehydrogenase
   4-Phospho-L-aspartate + NADPH + H+ ⇌ L-Aspartate 4-semialdehyde + NADP+ + Phosphate  (cytosol)
   Genes: k141_52_341

8. Carboxyspermidine dehydrogenase, EC 1.5.1.43
   L-Aspartate 4-semialdehyde + H+ + NADPH + Putrescine → Carboxyspermidine + H2O + NADP+  (cytosol)
   Genes: k141_33_8

9. Carboxynorspermidine decarboxylase, EC 4.1.1.96
   Carboxyspermidine + H+ → CO2 + Spermidine  (cytosol)
   Genes: k141_33_10

10. Carbamoyl-phosphate synthase (glutamine-hydrolysing)
   2 ATP + L-Glutamine + H2O + Bicarbonate → 2 ADP + Carbamoyl phosphate + L-Glutamate + 2 H+ + Phosphate  (cytosol)
   Genes: k141_21_43 and k141_21_44

11. Chorismate synthase
   5-O-(1-Carboxyvinyl)-3-phosphoshikimate → Chorismate + Phosphate  (cytosol)
   Genes: k141_8_17

12. Homocitrate synthase
   Acetyl-CoA + 2-Oxoglutarate + H2O + 2 H+ → CoA + 2 Hydroxybutane 1 2 4 tricarboxylate C7H7O7  (cytosol)
   Genes: k141_17_25

13. Homoserine kinase
   ATP + L-Homoserine → ADP + O-Phospho-L-homoserine + H+  (cytosol)
   Genes: k141_17_31

14. 3-isopropylmalate dehydrogenase
   3-Carboxy-2-hydroxy-4-methylpentanoate + NAD+ → (2S)-2-isopropyl-3-oxosuccinate + H+ + NADH  (cytosol)
   Genes: k141_17_29

15. (2S)-2-isopropyl-3-oxosuccinate decarboxylation (spontaneous)
   (2S)-2-isopropyl-3-oxosuccinate + H+ → 4-Methyl-2-oxopentanoate + CO2  (cytosol)

16. L-Aspartate 2-oxoglutarate aminotransferase
   L-Arogenate + Oxaloacetate ⇌ L-Aspartate + Prephenate + H+  (cytosol)
   Genes: k141_38_30

17. Argininosuccinate synthase, reversible
   L-Aspartate + ATP + L-Citrulline → AMP + N(omega)-(L-Arginino)succinate + Diphosphate + H+  (cytosol)
   Genes: k141_41_160

18. L-Histidinol NAD oxidoreductase
   L-Histidinol + NAD+ → H+ + L-Histidinal + NADH  (cytosol)
   Genes: k141_38_29

19. L-Histidinal NAD oxidoreductase
   H2O + L-Histidinal + NAD+ → 2 H+ + L-Histidine + NADH  (cytosol)
   Genes: k141_38_29

20. Ornithine cyclodeaminase
   Ornithine → Ammonium + L-Proline  (cytosol)
   Genes: k141_41_151

21. Phosphoribosyl-ATP pyrophosphatase
   H2O + 1-(5-Phosphoribosyl)-ATP → Diphosphate + 1-(5-Phosphoribosyl)-AMP + H+  (cytosol)
   Genes: k141_38_35

22. 2 oxobutanoyl coa phosphotransacetylation
   2-Methylbutanoyl-CoA + Phosphate → 2 methylbutanoyl p + CoA  (cytosol)

23. 2 methylbutanoyl p acyl kinase
   2 methylbutanoyl p + ADP → 2 methyl butanoic acid + ATP  (cytosol)
   Genes: k141_8_61

24. Isovaleryl coa phosphotransacetylation
   Isovaleryl-CoA + Phosphate → CoA + Isovaleryl phosphate  (cytosol)

25. Isovaleryl p acyl kinase
   ADP + Isovaleryl phosphate → 3 methylbutanoic acid + ATP  (cytosol)
   Genes: k141_8_61

26. Isobutyryl phosphotransacetylase
   Isobutyryl-CoA + Phosphate → CoA + Isobutyryl phosphate  (cytosol)

27. Isobutyryl p acyl kinase
   ADP + Isobutyryl phosphate → 2 methylpropanoic acid + ATP  (cytosol)
   Genes: k141_8_61

28. 2 methylpropanoic acid transport H symport
   2 methylpropanoic acid [cytosol] + H+ [cytosol] ⇌ 2 methylpropanoic acid [extracellular space] + H+ [extracellular space]

29. Phospho-threonine phosphatase
   H2O + L-Threonine O-3-phosphate ⇌ Phosphate + L-Threonine  (cytosol)

30. Shikimate kinase
   ATP + Shikimate → ADP + Shikimate 5-phosphate + H+  (cytosol)
   Genes: k141_38_174

Subsystem: Amino Acid Metabolism